One subsystem of ModelinRefCondition_3mop_c (bgoli/cbmpy-dev), a genome-scale metabolic model of an organism or community that the file does not name: 7 reactions.
The model file names no subsystems; reactions are grouped by the subsystem or pathway that their identifiers have in BiGG, VMH, KEGG or MetaCyc, so a group may be only a fragment of its pathway.

1. isocitrate dehydrogenase (NADP)
   NADP+ + Isocitrate => CO2 + NADPH + 2-Oxoglutarate  (cytosol)

2. 2 oxoglutarate decarboxylase, EC 4.1.1.71
   2-Oxoglutarate + H+ => CO2 + Succinic semialdehyde  (cytosol)

3. Succinate dehydrogenase, EC 1.3.5.1
   Succinate [cytosol] + FAD [cytosol] <=> FADH2 [extracellular space] + Fumarate [cytosol]

4. fumarase, EC 4.2.1.2
   H2O + Fumarate <=> L-Malate  (cytosol)

5. malate dehydrogenase, EC 1.1.1.299, 1.1.1.37
   NAD+ + L-Malate <=> H+ + NADH + Oxaloacetate  (cytosol)

6. citrate synthase, EC 2.3.3.1, 2.3.3.16, 2.3.3.3
   H2O + Acetyl-CoA + Oxaloacetate => H+ + CoA + Citrate  (cytosol)

7. succinyl-CoA synthetase (ADP-forming), EC 6.2.1.5
   ATP + CoA + Succinate <=> ADP + Phosphate + Succinyl-CoA  (cytosol)

Subsystem: Citric Acid Cycle